Pathway: Biosynthesis of cofactors - Paraburkholderia sp. PGU19
KEGG pathway papg01240
Organism: Paraburkholderia sp. PGU19 (Prokaryotes > Bacteria > Betaproteobacteria > Burkholderiales)
Projected from a reference pathway through KEGG orthologs, so not all of it need apply to this organism.
Only part of this genome's gene assignments is listed here.
Class: Pathway map

[Glutathione biosynthesis, glutamate => glutathione (module M00118, complete in this genome)]
1. L-Glutamate => gamma-L-Glutamyl-L-cysteine. ATP + L-Glutamate + L-Cysteine <=> ADP + Orthophosphate + gamma-L-Glutamyl-L-cysteine (R00894, EC 6.3.2.2). Catalysed by glutamate---cysteine ligase: gshA_1 (PPGU19_002720), gshA_2 (PPGU19_034850).
2. gamma-L-Glutamyl-L-cysteine => Glutathione. ATP + gamma-L-Glutamyl-L-cysteine + Glycine <=> ADP + Orthophosphate + Glutathione (R00497, EC 6.3.2.3). Catalysed by glutathione synthase: gshB (PPGU19_002740).

[Heme biosynthesis, plants and bacteria, glutamate => heme (module M00121, partly present)]
1. L-Glutamate => L-Glutamyl-tRNA(Glu). tRNA(Glu) + L-Glutamate + ATP <=> L-Glutamyl-tRNA(Glu) + Diphosphate + AMP (R05578, EC 6.1.1.17). Catalysed by glutamyl-tRNA synthetase: gltX (PPGU19_014150).
2. L-Glutamyl-tRNA(Glu) => (S)-4-Amino-5-oxopentanoate. L-Glutamyl-tRNA(Glu) + NADPH + H+ <=> (S)-4-Amino-5-oxopentanoate + tRNA(Glu) + NADP+ (R04109, EC 1.2.1.70). Catalysed by glutamyl-tRNA reductase: hemA (PPGU19_030950).
3. (S)-4-Amino-5-oxopentanoate => 5-Aminolevulinate. Reaction R02272.
4. 5-Aminolevulinate => Porphobilinogen. 2 5-Aminolevulinate <=> Porphobilinogen + 2 H2O (R00036, EC 4.2.1.24). Catalysed by porphobilinogen synthase: hemB (PPGU19_031890).
5. Porphobilinogen => Hydroxymethylbilane. 4 Porphobilinogen + H2O <=> Hydroxymethylbilane + 4 Ammonia (R00084, EC 2.5.1.61). Catalysed by hydroxymethylbilane synthase: hemC_1 (PPGU19_024260), hemC_2 (PPGU19_070420).
6. Hydroxymethylbilane => Uroporphyrinogen III. Reaction R03165.
7. Uroporphyrinogen III => Coproporphyrinogen III. Uroporphyrinogen III <=> Coproporphyrinogen III + 4 CO2 (R03197, EC 4.1.1.37). Catalysed by uroporphyrinogen decarboxylase: hemE (PPGU19_034180).
8. Coproporphyrinogen III => Protoporphyrinogen IX. Coproporphyrinogen III + Oxygen <=> Protoporphyrinogen IX + 2 CO2 + 2 H2O (R03220, EC 1.3.3.3). Catalysed by coproporphyrinogen III oxidase: hemF_1 (PPGU19_023200), hemF_2 (PPGU19_071800). Alternatively: Coproporphyrinogen III + 2 S-Adenosyl-L-methionine <=> Protoporphyrinogen IX + 2 CO2 + 2 L-Methionine + 2 5'-Deoxyadenosine (R06895, EC 1.3.98.3). Catalysed by oxygen-independent coproporphyrinogen III oxidase: hemN (PPGU19_007420).
9. Protoporphyrinogen IX => Protoporphyrin. Reaction R03222 or R09489 or R12605.
10. Protoporphyrin => Heme. Reaction R00310.

[Tetrahydrofolate biosynthesis, mediated by ribA and trpF, GTP => THF (module M00840, partly present)]
1. GTP => 2,5-Diamino-6-(5-phospho-D-ribosylamino)pyrimidin-4(3H)-one. GTP + 4 H2O <=> Formate + 2,5-Diamino-6-(5-phospho-D-ribosylamino)pyrimidin-4(3H)-one + 2 Orthophosphate (R00425, EC 3.5.4.25). Catalysed by 3,4-dihydroxy 2-butanone 4-phosphate synthase / GTP cyclohydrolase II: ribBA (PPGU19_007570).
2. 2,5-Diamino-6-(5-phospho-D-ribosylamino)pyrimidin-4(3H)-one => Dihydroneopterin phosphate. Reaction R11072.
3. Dihydroneopterin phosphate => 7,8-Dihydroneopterin. Reaction R04621.
4. 7,8-Dihydroneopterin => 6-(Hydroxymethyl)-7,8-dihydropterin. 7,8-Dihydroneopterin <=> Glycolaldehyde + 6-(Hydroxymethyl)-7,8-dihydropterin (R03504, EC 4.1.2.25). Catalysed by 7,8-dihydroneopterin aldolase/epimerase/oxygenase: folB_1 (PPGU19_032800).
5. 6-(Hydroxymethyl)-7,8-dihydropterin => 6-Hydroxymethyl-7,8-dihydropterin diphosphate. Reaction R03503.
6. From the product of step 4: 6-(Hydroxymethyl)-7,8-dihydropterin => Dihydropteroate. 6-(Hydroxymethyl)-7,8-dihydropterin + 4-Aminobenzoate <=> Dihydropteroate + H2O (R03066, EC 2.5.1.15). Catalysed by dihydropteroate synthase: folP (PPGU19_010390).
7. From the product of step 5: 6-Hydroxymethyl-7,8-dihydropterin diphosphate => Dihydropteroate. 6-Hydroxymethyl-7,8-dihydropterin diphosphate + 4-Aminobenzoate <=> Diphosphate + Dihydropteroate (R03067, EC 2.5.1.15). Catalysed by dihydropteroate synthase: folP.
8. Dihydropteroate => Dihydrofolate. Reaction R02237.
9. Dihydrofolate <=> Tetrahydrofolate. Tetrahydrofolate + NAD+ <=> Dihydrofolate + NADH + H+ (R00936, EC 1.5.1.3). Catalysed by dihydrofolate reductase: folA (PPGU19_009350). Alternatively: Tetrahydrofolate + NADP+ <=> Dihydrofolate + NADPH + H+ (R00939, EC 1.5.1.3). Catalysed by dihydrofolate reductase: folA.

[Pimeloyl-ACP biosynthesis, BioC-BioH pathway, malonyl-ACP => pimeloyl-ACP (module M00572, partly present)]
1. Malonyl-[acyl-carrier protein] => Malonyl-[acp] methyl ester. S-Adenosyl-L-methionine + Malonyl-[acyl-carrier protein] <=> S-Adenosyl-L-homocysteine + Malonyl-[acp] methyl ester (R09543, EC 2.1.1.197). Catalysed by malonyl-CoA O-methyltransferase: bioC (PPGU19_002880).
2. Malonyl-[acp] methyl ester => 3-Ketoglutaryl-[acp] methyl ester. Malonyl-[acp] methyl ester + Malonyl-[acyl-carrier protein] <=> 3-Ketoglutaryl-[acp] methyl ester + CO2 + Acyl-carrier protein (R10115, EC 2.3.1.179). Catalysed by 3-oxoacyl-[acyl-carrier-protein] synthase II: fabF_1 (PPGU19_008490), fabF_2 (PPGU19_009920).
3. 3-Ketoglutaryl-[acp] methyl ester => 3-Hydroxyglutaryl-[acp] methyl ester. Reaction R10116.
4. 3-Hydroxyglutaryl-[acp] methyl ester => Enoylglutaryl-[acp] methyl ester. Reaction R10117.
5. Enoylglutaryl-[acp] methyl ester => Glutaryl-[acp] methyl ester. Enoylglutaryl-[acp] methyl ester + NADPH + H+ <=> Glutaryl-[acp] methyl ester + NADP+ (R10118, EC 1.3.1.10). Catalysed by enoyl-[acyl-carrier protein] reductase I: fabI_1 (PPGU19_014060).
6. Glutaryl-[acp] methyl ester => 3-Ketopimeloyl-[acp] methyl ester. Glutaryl-[acp] methyl ester + Malonyl-[acyl-carrier protein] <=> 3-Ketopimeloyl-[acp] methyl ester + CO2 + Acyl-carrier protein (R10119, EC 2.3.1.179). Catalysed by 3-oxoacyl-[acyl-carrier-protein] synthase II: fabF_1, fabF_2.
7. 3-Ketopimeloyl-[acp] methyl ester => 3-Hydroxypimeloyl-[acp] methyl ester. Reaction R10120.
8. 3-Hydroxypimeloyl-[acp] methyl ester => Enoylpimeloyl-[acp] methyl ester. Reaction R10121.
9. Enoylpimeloyl-[acp] methyl ester => Pimeloyl-[acyl-carrier protein] methyl ester. Enoylpimeloyl-[acp] methyl ester + NADPH + H+ <=> Pimeloyl-[acyl-carrier protein] methyl ester + NADP+ (R10122, EC 1.3.1.10). Catalysed by enoyl-[acyl-carrier protein] reductase I: fabI_1.
10. Pimeloyl-[acyl-carrier protein] methyl ester => Pimeloyl-[acyl-carrier protein]. Reaction R09725.

[Molybdenum cofactor biosynthesis, GTP => molybdenum cofactor (module M00880, partly present)]
1. GTP => (8S)-3',8-Cyclo-7,8-dihydroguanosine 5'-triphosphate. GTP + S-Adenosyl-L-methionine + Reduced acceptor <=> (8S)-3',8-Cyclo-7,8-dihydroguanosine 5'-triphosphate + 5'-Deoxyadenosine + L-Methionine + Acceptor (R09394, EC 4.1.99.22). Catalysed by GTP 3',8-cyclase: moaA (PPGU19_009770).
2. (8S)-3',8-Cyclo-7,8-dihydroguanosine 5'-triphosphate => Precursor Z. (8S)-3',8-Cyclo-7,8-dihydroguanosine 5'-triphosphate + H2O <=> Precursor Z + Diphosphate (R11372, EC 4.6.1.17). Catalysed by cyclic pyranopterin monophosphate synthase: moaC (PPGU19_005740).
3. Precursor Z => Molybdopterin. Precursor Z + 2 Thiocarboxy-[sulfur-carrier protein] <=> Molybdopterin + 2 Sulfur-carrier protein (R09395, EC 2.8.1.12). Catalysed by molybdopterin synthase catalytic subunit: moaE (PPGU19_019120).
4. Molybdopterin => Adenylated molybdopterin. Reaction R09726.
5. Adenylated molybdopterin => Molybdoenzyme molybdenum cofactor. Reaction R09735.

[Further reactions]
  Cobalt-sirohydrochlorin => Cobalt-factor III. Cobalt-sirohydrochlorin + S-Adenosyl-L-methionine <=> Cobalt-factor III + S-Adenosyl-L-homocysteine (R05808, EC 2.1.1.151). Catalysed by precorrin-2/cobalt-factor-2 C20-methyltransferase: cobI (PPGU19_040340).
  Cobalt-factor III => Cobalt-precorrin 4. S-Adenosyl-L-methionine + Cobalt-factor III + Reduced acceptor <=> S-Adenosyl-L-homocysteine + Cobalt-precorrin 4 + Acceptor (R11580, EC 2.1.1.272). Catalysed by cobalt-precorrin 5A hydrolase / cobalt-factor III methyltransferase / precorrin-3B C17-methyltransferase: cbiG/cobJ (PPGU19_040330).
  Cobalt-precorrin 4 => Cobalt-precorrin 5A. Cobalt-precorrin 4 + S-Adenosyl-L-methionine <=> Cobalt-precorrin 5A + S-Adenosyl-L-homocysteine (R05810, EC 2.1.1.271). Catalysed by precorrin-4/cobalt-precorrin-4 C11-methyltransferase: cobM (PPGU19_040400).
  Cobalt-precorrin 5A => Cobalt-precorrin 5B. Cobalt-precorrin 5A + H2O <=> Cobalt-precorrin 5B + Acetaldehyde (R07772, EC 3.7.1.12). Catalysed by cobalt-precorrin 5A hydrolase / cobalt-factor III methyltransferase / precorrin-3B C17-methyltransferase: cbiG/cobJ.
  Cobalt-precorrin 5B => Cobalt-precorrin 6. Cobalt-precorrin 5B + S-Adenosyl-L-methionine <=> Cobalt-precorrin 6 + S-Adenosyl-L-homocysteine (R07773, EC 2.1.1.195). Catalysed by cobalt-precorrin-5B (C1)-methyltransferase: cbiD (PPGU19_040380).
  Precorrin 2 => Precorrin 3A. S-Adenosyl-L-methionine + Precorrin 2 <=> S-Adenosyl-L-homocysteine + Precorrin 3A + H+ (R03948, EC 2.1.1.130). Catalysed by precorrin-2/cobalt-factor-2 C20-methyltransferase: cobI.
  Precorrin 3B => Precorrin 4. S-Adenosyl-L-methionine + Precorrin 3B <=> S-Adenosyl-L-homocysteine + Precorrin 4 (R05180, EC 2.1.1.131). Catalysed by cobalt-precorrin 5A hydrolase / cobalt-factor III methyltransferase / precorrin-3B C17-methyltransferase: cbiG/cobJ.
  Precorrin 4 => Precorrin 5. S-Adenosyl-L-methionine + Precorrin 4 <=> S-Adenosyl-L-homocysteine + Precorrin 5 (R05181, EC 2.1.1.133). Catalysed by precorrin-4/cobalt-precorrin-4 C11-methyltransferase: cobM.
  D-Ribulose 5-phosphate => L-3,4-Dihydroxybutan-2-one 4-phosphate. D-Ribulose 5-phosphate <=> L-3,4-Dihydroxybutan-2-one 4-phosphate + Formate (R07281, EC 4.1.99.12). Catalysed by 3,4-dihydroxy 2-butanone 4-phosphate synthase / GTP cyclohydrolase II: ribBA.
  6,7-Dimethyl-8-(D-ribityl)lumazine => Riboflavin. 2 6,7-Dimethyl-8-(D-ribityl)lumazine <=> Riboflavin + 5-Amino-6-(1-D-ribitylamino)uracil (R00066, EC 2.5.1.9). Catalysed by riboflavin synthase: ribE (PPGU19_007580).
  Thiamin monophosphate => Thiamin diphosphate. ATP + Thiamin monophosphate <=> ADP + Thiamin diphosphate (R00617, EC 2.7.4.16). Catalysed by thiamine-monophosphate kinase: thiL (PPGU19_029770).
  4-Hydroxy-3-polyprenylbenzoate => 2-Polyprenylphenol. 2-Polyprenylphenol + CO2 <=> 4-Hydroxy-3-polyprenylbenzoate (R04985, EC 4.1.1.98). Catalysed by flavin prenyltransferase: ubiX_1 (PPGU19_030990).
  2-Polyprenyl-6-hydroxyphenol => 2-Polyprenyl-6-methoxyphenol. 2-Polyprenyl-6-hydroxyphenol + S-Adenosyl-L-methionine <=> 2-Polyprenyl-6-methoxyphenol + S-Adenosyl-L-homocysteine (R08769, EC 2.1.1.222). Catalysed by 2-polyprenyl-6-hydroxyphenyl methylase / 3-demethylubiquinone-9 3-methyltransferase: ubiG (PPGU19_008890).
  3-Demethylubiquinol => Ubiquinol. S-Adenosyl-L-methionine + 3-Demethylubiquinol <=> S-Adenosyl-L-homocysteine + Ubiquinol (R12657, EC 2.1.1.64). Catalysed by 2-polyprenyl-6-hydroxyphenyl methylase / 3-demethylubiquinone-9 3-methyltransferase: ubiG.
  Deamino-NAD+ => NAD+. ATP + Deamino-NAD+ + L-Glutamine + H2O <=> AMP + Diphosphate + NAD+ + L-Glutamate (R00257, EC 6.3.5.1). Catalysed by NAD+ synthase (glutamine-hydrolysing): nadE_1 (PPGU19_024160).
  UDP-glucose => UDP-glucuronate. UDP-glucose + H2O + 2 NAD+ <=> UDP-glucuronate + 2 NADH + 2 H+ (R00286, EC 1.1.1.22). Catalysed by UDPglucose 6-dehydrogenase: udg_1 (PPGU19_009030), udg2 (PPGU19_017740), udg_2 (PPGU19_039690).
  L-Gulonate => L-Gulono-1,4-lactone. L-Gulono-1,4-lactone + H2O <=> L-Gulonate (R02933, EC 3.1.1.17). Catalysed by gluconolactonase: PPGU19_051270.
  2-Oxo-3-hydroxy-4-phosphobutanoate <=> O-Phospho-4-hydroxy-L-threonine. O-Phospho-4-hydroxy-L-threonine + 2-Oxoglutarate <=> 2-Oxo-3-hydroxy-4-phosphobutanoate + L-Glutamate (R05085, EC 2.6.1.52). Catalysed by phosphoserine aminotransferase: serC-1 (PPGU19_008930).
  O-Phospho-4-hydroxy-L-threonine => 2-Amino-3-oxo-4-phosphonooxybutyrate. O-Phospho-4-hydroxy-L-threonine + NAD+ <=> 2-Amino-3-oxo-4-phosphonooxybutyrate + NADH + H+ (R05681, EC 1.1.1.262). Catalysed by 4-hydroxythreonine-4-phosphate dehydrogenase: pdxA_1 (PPGU19_004150), pdxA2 (PPGU19_017450).
  2-Amino-3-oxo-4-phosphonooxybutyrate => 3-Amino-2-oxopropyl phosphate. 2-Amino-3-oxo-4-phosphonooxybutyrate <=> 3-Amino-2-oxopropyl phosphate + CO2 (R07406, EC 1.1.1.262). Catalysed by 4-hydroxythreonine-4-phosphate dehydrogenase: pdxA_1, pdxA2.
  Pantetheine 4'-phosphate => Dephospho-CoA. ATP + Pantetheine 4'-phosphate <=> Diphosphate + Dephospho-CoA (R03035, EC 2.7.7.3). Catalysed by pantetheine-phosphate adenylyltransferase: coaD (PPGU19_003240).
  L-Glutamine => Carbamoyl phosphate. 2 ATP + L-Glutamine + HCO3- + H2O <=> 2 ADP + Orthophosphate + L-Glutamate + Carbamoyl phosphate (R00575, EC 6.3.5.5). Catalysed by carbamoyl-phosphate synthase large subunit: carB (PPGU19_010330); carbamoyl-phosphate synthase small subunit: carA (PPGU19_010320).
  Carbamoyl phosphate => N-Carbamoyl-L-aspartate. Carbamoyl phosphate + L-Aspartate <=> Orthophosphate + N-Carbamoyl-L-aspartate (R01397, EC 2.1.3.2). Catalysed by aspartate carbamoyltransferase catalytic subunit: pyrB_1 (PPGU19_026480).
  N-Carbamoyl-L-aspartate => (S)-Dihydroorotate. (S)-Dihydroorotate + H2O <=> N-Carbamoyl-L-aspartate (R01993, EC 3.5.2.3). Catalysed by dihydroorotase: pyrX (PPGU19_026470), pyrC (PPGU19_029410).
  Orotate + 5-Phospho-alpha-D-ribose 1-diphosphate => Orotidine 5'-phosphate. Orotidine 5'-phosphate + Diphosphate <=> Orotate + 5-Phospho-alpha-D-ribose 1-diphosphate (R01870, EC 2.4.2.10). Catalysed by orotate phosphoribosyltransferase: pyrE (PPGU19_032500).
  Orotidine 5'-phosphate => UMP. Orotidine 5'-phosphate <=> UMP + CO2 (R00965, EC 4.1.1.23). Catalysed by orotidine-5'-phosphate decarboxylase: pyrF (PPGU19_029810).
  8-Amino-7-oxononanoate => 7,8-Diaminononanoate. S-Adenosyl-L-methionine + 8-Amino-7-oxononanoate <=> S-Adenosyl-4-methylthio-2-oxobutanoate + 7,8-Diaminononanoate (R03231, EC 2.6.1.62). Catalysed by adenosylmethionine---8-amino-7-oxononanoate aminotransferase: bioA (PPGU19_001910).
  Iminoaspartate => Quinolinate. Quinolinate + 2 H2O + Orthophosphate <=> Iminoaspartate + Glycerone phosphate (R04292, EC 2.5.1.72). Catalysed by quinolinate synthase: nadA (PPGU19_007150).
  L-Aspartate => beta-Alanine. L-Aspartate <=> beta-Alanine + CO2 (R00489, EC 4.1.1.11). Catalysed by aspartate 1-decarboxylase: panD (PPGU19_024500).
  (R)-Pantoate + beta-Alanine => Pantothenate. ATP + (R)-Pantoate + beta-Alanine <=> AMP + Diphosphate + Pantothenate (R02473, EC 6.3.2.1). Catalysed by pantoate--beta-alanine ligase: panC_1 (PPGU19_024490), panC_2 (PPGU19_087510).
  IMP => N6-(1,2-Dicarboxyethyl)-AMP. GTP + IMP + L-Aspartate <=> GDP + Orthophosphate + N6-(1,2-Dicarboxyethyl)-AMP (R01135, EC 6.3.4.4). Catalysed by adenylosuccinate synthase: purA (PPGU19_013780).
  UTP => CTP. ATP + UTP + Ammonia <=> ADP + Orthophosphate + CTP (R00571, EC 6.3.4.2). Catalysed by CTP synthase: pyrG (PPGU19_013450).
  UTP => CTP. ATP + UTP + L-Glutamine + H2O <=> ADP + Orthophosphate + CTP + L-Glutamate (R00573, EC 6.3.4.2). Catalysed by CTP synthase: pyrG.
  5,10-Methylenetetrahydrofolate <=> 5,10-Methenyltetrahydrofolate. 5,10-Methylenetetrahydrofolate + NADP+ <=> 5,10-Methenyltetrahydrofolate + NADPH (R01220, EC 1.5.1.5). Catalysed by methylenetetrahydrofolate dehydrogenase (NADP+) / methenyltetrahydrofolate cyclohydrolase: folD (PPGU19_013090).
  5,10-Methenyltetrahydrofolate <=> 10-Formyltetrahydrofolate. 5,10-Methenyltetrahydrofolate + H2O <=> 10-Formyltetrahydrofolate + H+ (R01655, EC 3.5.4.9). Catalysed by methylenetetrahydrofolate dehydrogenase (NADP+) / methenyltetrahydrofolate cyclohydrolase: folD.
  Heme => Heme O. Heme + H2O + trans,trans-Farnesyl diphosphate <=> Heme O + Diphosphate (R07411, EC 2.5.1.141). Catalysed by heme o synthase: ctaB (PPGU19_002990).
  GTP => 7,8-Dihydroneopterin 3'-triphosphate. GTP + H2O <=> 7,8-Dihydroneopterin 3'-triphosphate + Formate (R00424, EC 3.5.4.16). Catalysed by GTP cyclohydrolase IB: folE2 (PPGU19_056740).
  Dihydrofolate <=> Folate. Dihydrofolate + NAD+ <=> Folate + NADH + H+ (R02235, EC 1.5.1.3). Catalysed by dihydrofolate reductase: folA.
  Folate => Tetrahydrofolate. Tetrahydrofolate + 2 NAD+ <=> Folate + 2 NADH + 2 H+ (R00937, EC 1.5.1.3). Catalysed by dihydrofolate reductase: folA.
  Folate => Tetrahydrofolate. Tetrahydrofolate + 2 NADP+ <=> Folate + 2 NADPH + 2 H+ (R00940, EC 1.5.1.3). Catalysed by dihydrofolate reductase: folA.
  Dihydrofolate <=> Folate. Dihydrofolate + NADP+ <=> Folate + NADPH + H+ (R02236, EC 1.5.1.3). Catalysed by dihydrofolate reductase: folA.
  L-Methionine => S-Adenosyl-L-methionine. Orthophosphate + Diphosphate + S-Adenosyl-L-methionine <=> ATP + L-Methionine + H2O (R00177, EC 2.5.1.6). Catalysed by S-adenosylmethionine synthetase: metK (PPGU19_000720).
  Nicotinate => Nicotinate D-ribonucleotide. Nicotinate D-ribonucleotide + Diphosphate + ADP + Orthophosphate <=> Nicotinate + 5-Phospho-alpha-D-ribose 1-diphosphate + ATP + H2O + H+ (R01724, EC 6.3.4.21). Catalysed by nicotinate phosphoribosyltransferase: pncB (PPGU19_009680).
  7,8-Dihydrobiopterin => Tetrahydrobiopterin. Tetrahydrobiopterin + NADP+ <=> 7,8-Dihydrobiopterin + NADPH + H+ (R11765, EC 1.5.1.3). Catalysed by dihydrofolate reductase: folA.

[Modules complete in this genome]
  Adenine ribonucleotide biosynthesis, IMP => ADP,ATP (M00049)
  Glutathione biosynthesis, glutamate => glutathione (M00118)
